One subsystem of reconstructor (mishakula-group/BioEMMA_article), a genome-scale metabolic model of an organism or community that the file does not name: 3 reactions and 10 genes.
The model file names no subsystems; reactions are grouped by the subsystem or pathway that their identifiers have in BiGG, VMH, KEGG or MetaCyc, so a group may be only a fragment of its pathway.

1. rxn07573, EC 1.1.1.-
   3-Oxostearoyl-CoA + NADPH + H+ <=> 3-Hydroxystearoyl-CoA + NADP  (cytosol)
   Genes: eco:b1093 or dwd:DSCW_59070 or cfon:HZU75_13585 or pej:FYC62_16420 or mfun:GXM21_03100 or abas:ACPOL_1082 or boh:AKI39_12260 or ttk:TST_0723

2. rxn07725, EC 4.2.1.-
   (6Z,9Z,12Z,15Z,18Z,21Z)-3-Hydroxytetracosahexa-6,9,12,15,18,21- enoyl-CoA <=> (2E,6Z,9Z,12Z,15Z,18Z,21Z)-Tetracosahepta-2,6,9,12,15,18,21-enoyl- CoA + H2O  (cytosol)
   Genes: eco:b2341 or eco:b3846

3. rxn07741, EC 4.2.1.-
   (6Z,9Z,12Z,15Z,18Z)-3-Hydroxytetracosapenta-6,9,12,15,18-enoyl-CoA <=> (2E,6Z,9Z,12Z,15Z,18Z)-Tetracosahexa-2,6,9,12,15,18-enoyl-CoA + H2O  (cytosol)
   Genes: eco:b2341 or eco:b3846

Genes: eco:b1093, dwd:DSCW_59070, cfon:HZU75_13585, pej:FYC62_16420, mfun:GXM21_03100, abas:ACPOL_1082, boh:AKI39_12260, ttk:TST_0723, eco:b2341, eco:b3846

Subsystem: Biosynthesis of unsaturated fatty acids